Glyoxylate Metabolism in an organism or community that the file does not name
Subsystem of P1_C12 (Mvgnu/glyclact), a genome-scale metabolic model of an organism or community that the file does not name. It holds 4 reactions and 4 genes.
The model file names no subsystems; reactions are grouped by the subsystem or pathway that their identifiers have in BiGG, VMH, KEGG or MetaCyc, so a group may be only a fragment of its pathway.

1. Dehydroglycine Hydratase
   Dehydroglycine + H2O + H+ -> Glyoxylate + Ammonium  (cytosol)
   Genes: none (spontaneous)

2. Glycolate dehydrogenase (NAD), EC 1.1.1.26, 1.1.1.29, 1.1.1.79
   Glyoxylate + H+ + Nicotinamide adenine dinucleotide - reduced -> Glycolate + Nicotinamide adenine dinucleotide  (cytosol)
   Genes: FDLLJNEI_00421 or FDLLJNEI_02408
   Rhea 18229, 18230; KEGG R00717; MetaNetX MNXR100331

3. Glycolate dehydrogenase (NADP), EC 1.1.1.79
   Glyoxylate + H+ + Nicotinamide adenine dinucleotide phosphate - reduced -> Glycolate + Nicotinamide adenine dinucleotide phosphate  (cytosol)
   Genes: FDLLJNEI_00421 or FDLLJNEI_02408
   Rhea 10992, 10993; KEGG R00465; MetaNetX MNXR100332

4. Glycerate kinase, EC 2.7.1.31
   ATP + (R)-Glycerate -> 3-Phospho-D-glycerate + ADP + H+  (cytosol)
   Genes: FDLLJNEI_02073 or FDLLJNEI_04153
   Rhea 23516, 23517; KEGG R01514; MetaNetX MNXR100328